# Cardiolipin Biosynthesis CL(a-13:0/i-12:0/i-12:0/18:2(9Z,11Z))[rac] (SMP0375589)

Organism: Homo sapiens
Category: Metabolite Pathway / Metabolic

## Summary
Cardiolipin (CL) is an important component of the inner mitochondrial membrane where it constitutes about 20% of the total lipid composition. It is essential for the optimal function of numerous enzymes that are involved in mitochondrial energy metabolism (Wikipedia). Cardiolipin biosynthesis occurs mainly in the mitochondria, but there also exists an alternative synthesis route for CDP-diacylglycerol that takes place in the endoplasmic reticulum. This second route may supplement this pathway. All membrane-localized enzymes are coloured dark green in the image. First, dihydroxyacetone phosphate (or glycerone phosphate) from glycolysis is used by the cytosolic enzyme glycerol-3-phosphate dehydrogenase [NAD(+)] to synthesize sn-glycerol 3-phosphate. Second, the mitochondrial outer membrane enzyme glycerol-3-phosphate acyltransferase esterifies an acyl-group to the sn-1 position of sn-glycerol 3-phosphate to form 1-acyl-sn-glycerol 3-phosphate (lysophosphatidic acid or LPA). Third, the enzyme 1-acyl-sn-glycerol-3-phosphate acyltransferase converts LPA into phosphatidic acid (PA or 1,2-diacyl-sn-glycerol 3-phosphate) by esterifying an acyl-group to the sn-2 position of the glycerol backbone. PA is then transferred to the inner mitochondrial membrane to continue cardiolipin synthesis. Fourth, magnesium-dependent phosphatidate cytidylyltransferase catalyzes the conversion of PA into CDP-diacylglycerol. Fifth, CDP-diacylglycerol--glycerol-3-phosphate 3-phosphatidyltransferase synthesizes phosphatidylglycerophosphate (PGP). Sixth, phosphatidylglycerophosphatase and protein-tyrosine phosphatase dephosphorylates PGP to form phosphatidylglycerol (PG). Last, cardiolipin synthase catalyzes the synthesis of cardiolipin by transferring a phosphatidyl group from a second CDP-diacylglycerol to PG. It requires a divalent metal cation cofactor.

## Reactions among these elements
1. Dihydroxyacetone phosphate + NADH => Glycerol 3-phosphate + NAD; enzyme: Glycerol-3-phosphate dehydrogenase [NAD(+)], cytoplasmic (GPD1)
2. Anteisotridecanoyl-CoA + Glycerol 3-phosphate => Coenzyme A + LysoPA(a-13:0/0:0); enzyme: Glycerol-3-phosphate acyltransferase (GPAM)
3. LysoPA(a-13:0/0:0) + Isododecanoyl-CoA => PA(a-13:0/i-12:0) + Coenzyme A; enzyme: 1-Acyl-sn-glycerol-3-phosphate acyltransferase epsilon (AGPAT5)
4. Cytidine triphosphate + PA(a-13:0/i-12:0) => Pyrophosphate + CDP-DG(a-13:0/i-12:0); enzyme: Phosphatidate cytidylyltransferase 2 (CDS2)
5. CDP-DG(a-13:0/i-12:0) + Glycerol 3-phosphate => PGP(a-13:0/i-12:0) + Cytidine monophosphate; enzyme: CDP-diacylglycerol--glycerol-3-phosphate 3-phosphatidyltransferase, mitochondrial (PGS1)

## Proteins
Glycerol-3-phosphate dehydrogenase [NAD(+)], cytoplasmic (GPD1, P21695); 1-Acyl-sn-glycerol-3-phosphate acyltransferase epsilon (AGPAT5, Q9NUQ2); Phosphatidate cytidylyltransferase 2 (CDS2, O95674); CDP-diacylglycerol--glycerol-3-phosphate 3-phosphatidyltransferase, mitochondrial (PGS1, Q32NB8); Phosphatidylglycerophosphatase and protein-tyrosine phosphatase 1 (PTPMT1, Q8WUK0); Cardiolipin synthase (CRLS1, Q9UJA2); Glycerol-3-phosphate acyltransferase

## Genes in the diagram
GPAM

## Metabolites
Anteisotridecanoyl-CoA; CDP-DG(a-13:0/i-12:0); CDP-DG(i-12:0/18:2(9Z,11Z)); Coenzyme A; Cytidine monophosphate; Cytidine triphosphate; Dihydroxyacetone phosphate; Glycerol 3-phosphate; Hydrogen Ion; Isododecanoyl-CoA; LysoPA(a-13:0/0:0); NAD; NADH; PA(a-13:0/i-12:0); PG(16:0/16:0); PGP(a-13:0/i-12:0); Phosphate; Pyrophosphate; Water

## References
PMID 16678169, PMID 21173190, PMID 22409430, PMID 16460752, PMID 24549054, PMID 7772607, PMID 14702039, PMID 17974005